Styrene degradation - Streptomyces sp. SAT1
KEGG pathway strt00643
Organism: Streptomyces sp. SAT1 (Prokaryotes > Bacteria > Actinomycetota > Streptomyces)
Genes are placed on KEGG's reference pathway by orthology. The organism may not use every step.
Class: Metabolism > Xenobiotics biodegradation and metabolism

[Reactions]
* Homogentisate => 4-Maleylacetoacetate. Homogentisate + Oxygen <=> 4-Maleylacetoacetate (R02519, EC 1.13.11.5). Catalysed by homogentisate 1,2-dioxygenase: A8713_06180.
* 4-Fumarylacetoacetate => Fumarate + Acetoacetate. Acetoacetate + Fumarate <=> 4-Fumarylacetoacetate + H2O (R01364, EC 3.7.1.2). Catalysed by fumarylacetoacetase: A8713_18265.
* Acrylamide => Acrylic acid. Acrylic acid + Ammonia <=> Acrylamide + H2O (R05551, EC 3.5.1.4). Catalysed by amidase: A8713_09040, A8713_28405.
* 2-Phenylacetamide => Phenylacetic acid. 2-Phenylacetamide + H2O <=> Phenylacetic acid + Ammonia (R02540, EC 3.5.1.4). Catalysed by amidase: A8713_09040, A8713_28405.

[Compounds on the reference map, across all species]
Fumarate; Acetoacetate; (S)-Lactate; Acrylic acid; Homogentisate; 2-Hydroxy-2,4-pentadienoate; Phenylacetaldehyde; Lactoyl-CoA; Propenoyl-CoA; 4-Maleylacetoacetate; 4-Fumarylacetoacetate; Acrylamide; Acrylonitrile; 2-Phenylacetamide; 3-Hydroxyphenylacetate; 2-Hydroxyphenylacetate; Styrene; Styrene-cis-2,3-dihydrodiol; 3-Vinylcatechol; Phenylacetic acid; 2-Hydroxy-6-oxoocta-2,4,7-trienoate; Phenylacetonitrile; (Z)-Phenylacetaldehyde oxime; (S)-2-Phenyloxirane

[Related pathways]
* Citrate cycle (TCA cycle); Phenylalanine metabolism; Benzoate degradation; Pyruvate metabolism; Propanoate metabolism
